A KEGG organism pathway
Organism: Bacillus thuringiensis Al Hakam (Prokaryotes > Bacteria > Bacilli > Bacillus) (part 4 of 8)
Genes are placed on KEGG's reference pathway by orthology. The organism may not use every step.

Reaction sequence 48
3. trans,trans-Farnesyl diphosphate + Isopentenyl diphosphate <=> Geranylgeranyl diphosphate. trans,trans-Farnesyl diphosphate + Isopentenyl diphosphate <=> Diphosphate + Geranylgeranyl diphosphate (R02061, EC 2.5.1.29). Catalysed by geranylgeranyl diphosphate synthase, type II: ispA.

Reaction sequence 49
1. L-Glutamate <=> L-Glutamyl 5-phosphate. ATP + L-Glutamate <=> ADP + L-Glutamyl 5-phosphate (R00239, EC 2.7.2.11). Catalysed by glutamate 5-kinase: BALH_2679.
2. L-Glutamyl 5-phosphate <=> L-Glutamate 5-semialdehyde. L-Glutamate 5-semialdehyde + Orthophosphate + NADP+ <=> L-Glutamyl 5-phosphate + NADPH + H+ (R03313, EC 1.2.1.41). Catalysed by glutamate-5-semialdehyde dehydrogenase: BALH_2678.
3. L-Glutamate 5-semialdehyde <=> (S)-1-Pyrroline-5-carboxylate. L-Glutamate 5-semialdehyde <=> (S)-1-Pyrroline-5-carboxylate + H2O (R03314). Non-enzymatic.
4. (S)-1-Pyrroline-5-carboxylate <=> L-Proline. Reaction R01251 (proC), as in step 3 of reaction sequence 46.

Reaction sequence 50
1. Pyruvate + Thiamin diphosphate => 2-(alpha-Hydroxyethyl)thiamine diphosphate. Pyruvate + Thiamin diphosphate <=> 2-(alpha-Hydroxyethyl)thiamine diphosphate + CO2 (R00014, EC 1.2.4.1, 2.2.1.6). Catalysed by pyruvate dehydrogenase E1 component subunit alpha: BALH_3595; pyruvate dehydrogenase E1 component subunit beta: BALH_3594; acetolactate synthase I/II/III large subunit: BALH_0784, alsS, ilvB; acetolactate synthase I/III small subunit: BALH_1253, BALH_1625.
2. 2-(alpha-Hydroxyethyl)thiamine diphosphate + Enzyme N6-(lipoyl)lysine <=> [Dihydrolipoyllysine-residue acetyltransferase] S-acetyldihydrolipoyllysine + Thiamin diphosphate (R03270, EC 1.2.4.1). Catalysed by pyruvate dehydrogenase E1 component subunit alpha: BALH_3595; pyruvate dehydrogenase E1 component subunit beta: BALH_3594.
3. [Dihydrolipoyllysine-residue acetyltransferase] S-acetyldihydrolipoyllysine => Acetyl-CoA + Enzyme N6-(dihydrolipoyl)lysine. Acetyl-CoA + Enzyme N6-(dihydrolipoyl)lysine <=> CoA + [Dihydrolipoyllysine-residue acetyltransferase] S-acetyldihydrolipoyllysine (R02569, EC 2.3.1.12). Catalysed by pyruvate dehydrogenase E2 component (dihydrolipoyllysine-residue acetyltransferase): BALH_2492, BALH_3593.
  Alternative to steps 1-3: Pyruvate <=> Acetyl-CoA. Pyruvate + CoA + NAD+ <=> Acetyl-CoA + CO2 + NADH + H+ (R00209, EC 1.2.1.104). Catalysed by pyruvate dehydrogenase E1 component subunit alpha: BALH_3595; pyruvate dehydrogenase E1 component subunit beta: BALH_3594; dihydrolipoyl dehydrogenase: acoL, pdhD, bfmbC; pyruvate dehydrogenase E2 component (dihydrolipoyllysine-residue acetyltransferase): BALH_2492, BALH_3593. Alternatively: 2 Reduced ferredoxin + Acetyl-CoA + CO2 + 2 H+ <=> 2 Oxidized ferredoxin + Pyruvate + CoA (R01196, EC 1.2.7.11). Catalysed by 2-oxoglutarate/2-oxoacid ferredoxin oxidoreductase subunit alpha: BALH_3402; 2-oxoglutarate/2-oxoacid ferredoxin oxidoreductase subunit beta: BALH_3401.
4. Enzyme N6-(dihydrolipoyl)lysine <=> Enzyme N6-(lipoyl)lysine. Reaction R07618 (acoL, pdhD, bfmbC), as in step 6 of reaction sequence 2.

Reaction sequence 51
1. Phosphatidate <=> CDP-diacylglycerol. CTP + Phosphatidate <=> Diphosphate + CDP-diacylglycerol (R01799, EC 2.7.7.41). Catalysed by phosphatidate cytidylyltransferase: BALH_3453.
2. CDP-diacylglycerol <=> Phosphatidylserine. CDP-diacylglycerol + L-Serine <=> CMP + Phosphatidylserine (R01800, EC 2.7.8.8). Catalysed by CDP-diacylglycerol---serine O-phosphatidyltransferase: BALH_0866, BALH_1272.
3. Phosphatidylserine <=> Phosphatidylethanolamine. Phosphatidylserine <=> Phosphatidylethanolamine + CO2 (R02055, EC 4.1.1.65). Catalysed by phosphatidylserine decarboxylase: psd (BALH_3925).

Reaction sequence 52
1. Carbamoyl phosphate + L-Ornithine <=> L-Citrulline. Carbamoyl phosphate + L-Ornithine <=> Orthophosphate + L-Citrulline (R01398, EC 2.1.3.3). Catalysed by ornithine carbamoyltransferase: arcB (BALH_0363), BALH_3743.
2. L-Citrulline + L-Aspartate <=> N-(L-Arginino)succinate. ATP + L-Citrulline + L-Aspartate <=> AMP + Diphosphate + N-(L-Arginino)succinate (R01954, EC 6.3.4.5). Catalysed by argininosuccinate synthase: argG (BALH_4210).
3. N-(L-Arginino)succinate <=> L-Arginine + Fumarate. N-(L-Arginino)succinate <=> Fumarate + L-Arginine (R01086, EC 4.3.2.1). Catalysed by argininosuccinate lyase: argH (BALH_3189), argH (BALH_4209).

Reaction sequence 53
1. D-Glucose 6-phosphate <=> 3-Dehydro-D-glucose 6-phosphate. D-Glucose 6-phosphate + NAD+ <=> 3-Dehydro-D-glucose 6-phosphate + NADH + H+ (R10519, EC 1.1.1.361). Catalysed by glucose-6-phosphate 3-dehydrogenase: BALH_2923.
2. 3-Dehydro-D-glucose 6-phosphate <=> Kanosamine 6-phosphate. Kanosamine 6-phosphate + 2-Oxoglutarate <=> 3-Dehydro-D-glucose 6-phosphate + L-Glutamate (R10698, EC 2.6.1.104). Catalysed by 3-dehydro-glucose-6-phosphate---glutamate transaminase: BALH_2925.
3. Kanosamine 6-phosphate <=> Kanosamine. Kanosamine 6-phosphate + H2O <=> Kanosamine + Orthophosphate (R10547, EC 3.1.3.92). Catalysed by kanosamine-6-phosphate phosphatase: BALH_2924.

Reaction sequence 54
1. Octanoyl-[acp] <=> [Glycine cleavage system H]-N6-octanoyl-L-lysine. Octanoyl-[acp] + Glycine cleavage system H <=> [Glycine cleavage system H]-N6-octanoyl-L-lysine + Acyl-carrier protein (R12428, EC 2.3.1.181). Catalysed by lipoyl(octanoyl) transferase: lplA (BALH_3813).
2. [Glycine cleavage system H]-N6-octanoyl-L-lysine <=> Dihydrolipoylprotein. [Glycine cleavage system H]-N6-octanoyl-L-lysine + [Fe-S] cluster scaffold protein carrying a [4Fe-4S]2+ cluster + 2 S-Adenosyl-L-methionine + 2 Reduced [2Fe-2S] ferredoxin + 8 H+ <=> Dihydrolipoylprotein + [Fe-S] cluster scaffold protein + 2 Hydrogen sulfide + 4 Fe2+ + 2 L-Methionine + 2 5'-Deoxyadenosine + 2 Oxidized [2Fe-2S] ferredoxin (R12424, EC 2.8.1.8). Catalysed by lipoyl synthase: lipA (BALH_4504).
3. Dihydrolipoylprotein <=> Enzyme N6-(dihydrolipoyl)lysine. Dihydrolipoylprotein + Lipoyl-carrier protein E2 <=> Glycine cleavage system H + Enzyme N6-(dihydrolipoyl)lysine (R12432, EC 2.3.1.204). Catalysed by lipoyl-[GcvH]:protein N-lipoyltransferase: lplA (BALH_4885).

Reaction sequence 55
1. D-Fructose 6-phosphate <=> D-Mannose 6-phosphate. D-Mannose 6-phosphate <=> D-Fructose 6-phosphate (R00772, EC 5.3.1.8). Catalysed by mannose-6-phosphate isomerase: manA (BALH_4763), manA (BALH_4769).
2. D-Mannose 6-phosphate <=> D-Mannose 1-phosphate (R01818, EC 5.4.2.8). Catalysed by mannose-1-phosphate guanylyltransferase / phosphomannomutase: BALH_3860.
3. D-Mannose 1-phosphate <=> GDP-mannose. GTP + D-Mannose 1-phosphate <=> Diphosphate + GDP-mannose (R00885, EC 2.7.7.13). Catalysed by mannose-1-phosphate guanylyltransferase: manA_manC (BALH_4770); mannose-1-phosphate guanylyltransferase / phosphomannomutase: BALH_3860.

Reaction sequence 56
1. L-Serine <=> O-Acetyl-L-serine. L-Serine + Acetyl-CoA <=> O-Acetyl-L-serine + CoA (R00586, EC 2.3.1.30). Catalysed by serine O-acetyltransferase: cysE (BALH_0088).
2. O-Acetyl-L-serine + Hydrogen sulfide <=> L-Cysteine. O-Acetyl-L-serine + Hydrogen sulfide <=> L-Cysteine + Acetate (R00897, EC 2.5.1.47). Catalysed by cysteine synthase: cysK (BALH_0066), cysK (BALH_1608).

Reaction sequence 57 (genes listed for only part of it)
1. Putrescine <=> N-Acetylputrescine. Reaction R01156. No gene is listed for this step.
2. N-Acetylputrescine <=> N4-Acetylaminobutanal. N-Acetylputrescine + H2O + Oxygen <=> N4-Acetylaminobutanal + Ammonia + Hydrogen peroxide (R04025, EC 1.4.3.4). Catalysed by monoamine oxidase: BALH_1703, BALH_1788.
3. N4-Acetylaminobutanal <=> 4-Acetamidobutanoate. N4-Acetylaminobutanal + NAD+ + H2O <=> 4-Acetamidobutanoate + NADH + H+ (R05050, EC 1.2.1.3). Catalysed by aldehyde dehydrogenase (NAD+): BALH_1146, BALH_2540, BALH_3195.
4. 4-Acetamidobutanoate <=> 4-Aminobutanoate. Reaction R01987. No gene is listed for this step.

Reaction sequence 58
1. Acetyl-CoA <=> Acetyl phosphate. Acetyl-CoA + Orthophosphate <=> CoA + Acetyl phosphate (R00230, EC 2.3.1.8). Catalysed by phosphate acetyltransferase: pta (BALH_4886).
2. Acetyl phosphate <=> Acetate. ATP + Acetate <=> ADP + Acetyl phosphate (R00315, EC 2.7.2.1). Catalysed by acetate kinase: ackA (BALH_4215).

Reaction sequence 59
1. UDP-N-acetyl-alpha-D-glucosamine <=> UDP-2-acetamido-4-dehydro-2,6-dideoxyglucose. UDP-N-acetyl-alpha-D-glucosamine <=> UDP-2-acetamido-4-dehydro-2,6-dideoxyglucose + H2O (R10266, EC 4.2.1.135). Catalysed by UDP-N-acetylglucosamine 4,6-dehydratase: BALH_3382.
2. UDP-2-acetamido-4-dehydro-2,6-dideoxyglucose <=> UDP-2-acetamido-2,6-dideoxy-alpha-D-glucose. UDP-2-acetamido-4-dehydro-2,6-dideoxyglucose + NADPH + H+ <=> UDP-2-acetamido-2,6-dideoxy-alpha-D-glucose + NADP+ (R12556, EC 1.1.1.-). Catalysed by UDP-4-keto-6-deoxy-GlcNAc-4-reductase: BALH_3381.

Reaction sequence 60
1. UDP-N-acetyl-alpha-D-glucosamine <=> UDP-N-acetyl-2-amino-2-deoxy-D-glucuronate. UDP-N-acetyl-alpha-D-glucosamine + 2 NAD+ + H2O <=> UDP-N-acetyl-2-amino-2-deoxy-D-glucuronate + 2 NADH + 2 H+ (R00421, EC 1.1.1.136). Catalysed by UDP-N-acetyl-D-glucosamine dehydrogenase: wecC (BALH_0443).
2. UDP-N-acetyl-2-amino-2-deoxy-D-glucuronate <=> UDP-N-acetyl-alpha-D-xylosamine. UDP-N-acetyl-2-amino-2-deoxy-D-glucuronate <=> UDP-N-acetyl-alpha-D-xylosamine + CO2 (R13350, EC 4.1.1.128). Catalysed by UDP-N-acetyl-alpha-D-glucosaminuronate decarboxylase: galE (BALH_0444).

Reaction sequence 61 (genes listed for only part of it)
1. Palmitoyl-CoA <=> trans-Hexadec-2-enoyl-CoA. Reaction R01279. No gene is listed for this step.
2. trans-Hexadec-2-enoyl-CoA <=> (S)-3-Hydroxyhexadecanoyl-CoA. (S)-3-Hydroxyhexadecanoyl-CoA <=> trans-Hexadec-2-enoyl-CoA + H2O (R04738, EC 4.2.1.17). Catalysed by enoyl-CoA hydratase: phaB (BALH_4108).
3. (S)-3-Hydroxyhexadecanoyl-CoA <=> 3-Oxopalmitoyl-CoA. (S)-3-Hydroxyhexadecanoyl-CoA + NAD+ <=> 3-Oxopalmitoyl-CoA + NADH + H+ (R04737, EC 1.1.1.35). Catalysed by 3-hydroxyacyl-CoA dehydrogenase: fadB (BALH_4547).
4. 3-Oxopalmitoyl-CoA <=> Tetradecanoyl-CoA + Acetyl-CoA. Tetradecanoyl-CoA + Acetyl-CoA <=> CoA + 3-Oxopalmitoyl-CoA (R03991, EC 2.3.1.16). Catalysed by acetyl-CoA acyltransferase: acaB (BALH_4546).
5. Tetradecanoyl-CoA <=> trans-Tetradec-2-enoyl-CoA. Reaction R03990. No gene is listed for this step.
6. trans-Tetradec-2-enoyl-CoA <=> (S)-3-Hydroxytetradecanoyl-CoA. (S)-3-Hydroxytetradecanoyl-CoA <=> trans-Tetradec-2-enoyl-CoA + H2O (R04740, EC 4.2.1.17). Catalysed by enoyl-CoA hydratase: phaB.
7. (S)-3-Hydroxytetradecanoyl-CoA <=> 3-Oxotetradecanoyl-CoA. (S)-3-Hydroxytetradecanoyl-CoA + NAD+ <=> 3-Oxotetradecanoyl-CoA + NADH (R04739, EC 1.1.1.35). Catalysed by 3-hydroxyacyl-CoA dehydrogenase: fadB.
8. 3-Oxotetradecanoyl-CoA <=> Lauroyl-CoA + Acetyl-CoA. Lauroyl-CoA + Acetyl-CoA <=> CoA + 3-Oxotetradecanoyl-CoA (R03858, EC 2.3.1.16). Catalysed by acetyl-CoA acyltransferase: acaB.
9. Lauroyl-CoA <=> 2-trans-Dodecenoyl-CoA. Reaction R03857. No gene is listed for this step.
10. 2-trans-Dodecenoyl-CoA <=> (S)-3-Hydroxydodecanoyl-CoA. (S)-3-Hydroxydodecanoyl-CoA <=> 2-trans-Dodecenoyl-CoA + H2O (R04170, EC 4.2.1.17). Catalysed by enoyl-CoA hydratase: phaB.
11. (S)-3-Hydroxydodecanoyl-CoA <=> 3-Oxododecanoyl-CoA. (S)-3-Hydroxydodecanoyl-CoA + NAD+ <=> 3-Oxododecanoyl-CoA + NADH + H+ (R04741, EC 1.1.1.35). Catalysed by 3-hydroxyacyl-CoA dehydrogenase: fadB.
12. 3-Oxododecanoyl-CoA <=> Decanoyl-CoA + Acetyl-CoA. Decanoyl-CoA + Acetyl-CoA <=> CoA + 3-Oxododecanoyl-CoA (R04742, EC 2.3.1.16). Catalysed by acetyl-CoA acyltransferase: acaB.
13. Decanoyl-CoA <=> trans-Dec-2-enoyl-CoA. Reaction R04754. No gene is listed for this step.
14. trans-Dec-2-enoyl-CoA <=> (S)-Hydroxydecanoyl-CoA. (S)-Hydroxydecanoyl-CoA <=> trans-Dec-2-enoyl-CoA + H2O (R04744, EC 4.2.1.17). Catalysed by enoyl-CoA hydratase: phaB.
15. (S)-Hydroxydecanoyl-CoA <=> 3-Oxodecanoyl-CoA. (S)-Hydroxydecanoyl-CoA + NAD+ <=> 3-Oxodecanoyl-CoA + NADH + H+ (R04743, EC 1.1.1.35). Catalysed by 3-hydroxyacyl-CoA dehydrogenase: fadB.
16. 3-Oxodecanoyl-CoA <=> Octanoyl-CoA + Acetyl-CoA. Octanoyl-CoA + Acetyl-CoA <=> CoA + 3-Oxodecanoyl-CoA (R03778, EC 2.3.1.16). Catalysed by acetyl-CoA acyltransferase: acaB.
17. Octanoyl-CoA <=> trans-Oct-2-enoyl-CoA. Reaction R03777. No gene is listed for this step.
18. trans-Oct-2-enoyl-CoA <=> (S)-3-Hydroxyoctanoyl-CoA. (S)-3-Hydroxyoctanoyl-CoA <=> trans-Oct-2-enoyl-CoA + H2O (R04746, EC 4.2.1.17). Catalysed by enoyl-CoA hydratase: phaB.
19. (S)-3-Hydroxyoctanoyl-CoA <=> 3-Oxooctanoyl-CoA. (S)-3-Hydroxyoctanoyl-CoA + NAD+ <=> 3-Oxooctanoyl-CoA + NADH + H+ (R04745, EC 1.1.1.35). Catalysed by 3-hydroxyacyl-CoA dehydrogenase: fadB.
20. 3-Oxooctanoyl-CoA <=> Hexanoyl-CoA + Acetyl-CoA. Hexanoyl-CoA + Acetyl-CoA <=> CoA + 3-Oxooctanoyl-CoA (R04747, EC 2.3.1.16). Catalysed by acetyl-CoA acyltransferase: acaB.
21. Hexanoyl-CoA <=> trans-Hex-2-enoyl-CoA. Hexanoyl-CoA + FAD <=> trans-Hex-2-enoyl-CoA + FADH2 (R04751, EC 1.3.8.1). Catalysed by butyryl-CoA dehydrogenase: acdA (BALH_4840).
22. trans-Hex-2-enoyl-CoA <=> (S)-Hydroxyhexanoyl-CoA. Reaction R04749. No gene is listed for this step.
23. (S)-Hydroxyhexanoyl-CoA <=> 3-Oxohexanoyl-CoA. (S)-Hydroxyhexanoyl-CoA + NAD+ <=> 3-Oxohexanoyl-CoA + NADH + H+ (R04748, EC 1.1.1.35). Catalysed by 3-hydroxyacyl-CoA dehydrogenase: fadB.
24. 3-Oxohexanoyl-CoA <=> Butanoyl-CoA + Acetyl-CoA. Acetyl-CoA + Butanoyl-CoA <=> CoA + 3-Oxohexanoyl-CoA (R01177, EC 2.3.1.16, 2.3.1.9). Catalysed by acetyl-CoA C-acetyltransferase: mmgA (BALH_3262), fadA (BALH_3642), atoB (BALH_4843); acetyl-CoA acyltransferase: acaB.
25. Butanoyl-CoA <=> Crotonoyl-CoA. Butanoyl-CoA + FAD <=> FADH2 + Crotonoyl-CoA (R01175, EC 1.3.8.1). Catalysed by butyryl-CoA dehydrogenase: acdA.
26. Crotonoyl-CoA <=> (S)-3-Hydroxybutanoyl-CoA. (S)-3-Hydroxybutanoyl-CoA <=> Crotonoyl-CoA + H2O (R03026, EC 4.2.1.150, 4.2.1.17). Catalysed by short-chain-enoyl-CoA hydratase: crt (BALH_2292); enoyl-CoA hydratase: phaB.
27. (S)-3-Hydroxybutanoyl-CoA <=> Acetoacetyl-CoA. (S)-3-Hydroxybutanoyl-CoA + NAD+ <=> Acetoacetyl-CoA + NADH + H+ (R01975, EC 1.1.1.35). Catalysed by 3-hydroxyacyl-CoA dehydrogenase: fadB.
28. Acetoacetyl-CoA <=> Acetyl-CoA. 2 Acetyl-CoA <=> CoA + Acetoacetyl-CoA (R00238, EC 2.3.1.16, 2.3.1.9). Catalysed by acetyl-CoA C-acetyltransferase: mmgA, fadA, atoB; acetyl-CoA acyltransferase: acaB.

Reaction sequence 62
1. L-Glutamate <=> L-Glutamyl-tRNA(Glu). tRNA(Glu) + L-Glutamate + ATP <=> L-Glutamyl-tRNA(Glu) + Diphosphate + AMP (R05578, EC 6.1.1.24). Catalysed by nondiscriminating glutamyl-tRNA synthetase: gltX (BALH_0087).
2. L-Glutamyl-tRNA(Glu) <=> (S)-4-Amino-5-oxopentanoate. Reaction R04109 (hemA), as in step 1 of reaction sequence 18.
3. (S)-4-Amino-5-oxopentanoate <=> 5-Aminolevulinate. Reaction R02272 (hemL), as in step 2 of reaction sequence 18.
4. 5-Aminolevulinate <=> Porphobilinogen. Reaction R00036 (hemB), as in step 3 of reaction sequence 18.
5. Porphobilinogen <=> Hydroxymethylbilane. Reaction R00084 (hemC), as in step 4 of reaction sequence 18.
6. Hydroxymethylbilane <=> Uroporphyrinogen III. Reaction R03165 (hemD, BALH_1905), as in step 5 of reaction sequence 18.
7. Uroporphyrinogen III <=> Coproporphyrinogen III. Reaction R03197 (BALH_0950), as in step 6 of reaction sequence 18.
8. Coproporphyrinogen III <=> Protoporphyrinogen IX. Coproporphyrinogen III + 2 S-Adenosyl-L-methionine <=> Protoporphyrinogen IX + 2 CO2 + 2 L-Methionine + 2 5'-Deoxyadenosine (R06895, EC 1.3.98.3). Catalysed by oxygen-independent coproporphyrinogen III oxidase: hemN (BALH_0789), hemN (BALH_3907).
9. Protoporphyrinogen IX <=> Protoporphyrin. Protoporphyrinogen IX + 3 Oxygen <=> Protoporphyrin + 3 Hydrogen peroxide (R03222, EC 1.3.3.4). Catalysed by protoporphyrinogen/coproporphyrinogen III oxidase: BALH_0952, BALH_2156.
10. Protoporphyrin <=> Heme. Protoporphyrin + Fe2+ <=> Heme + 2 H+ (R00310, EC 4.98.1.1). Catalysed by protoporphyrin/coproporphyrin ferrochelatase: BALH_0951, BALH_1018.

Reaction sequence 63 (genes listed for only part of it)
1. L-Aspartate <=> 4-Phospho-L-aspartate. Reaction R00480 (BALH_1589, BALH_3428), as in step 1 of reaction sequence 11.
2. 4-Phospho-L-aspartate <=> L-Aspartate 4-semialdehyde. Reaction R02291 (BALH_2166, BALH_3429), as in step 2 of reaction sequence 11.
3. L-Aspartate 4-semialdehyde <=> (2S,4S)-4-Hydroxy-2,3,4,5-tetrahydrodipicolinate. Reaction R10147 (BALH_2541, BALH_3427), as in step 3 of reaction sequence 11.
4. (2S,4S)-4-Hydroxy-2,3,4,5-tetrahydrodipicolinate <=> 2,3,4,5-Tetrahydrodipicolinate. Reaction R04198 (BALH_1386), as in step 4 of reaction sequence 11. Alternatively: Reaction R04199 (BALH_1386), as in step 4 of reaction sequence 11.
5. 2,3,4,5-Tetrahydrodipicolinate <=> N-Succinyl-2-L-amino-6-oxoheptanedioate. Reaction R04365. No gene is listed for this step.
6. N-Succinyl-2-L-amino-6-oxoheptanedioate <=> N-Succinyl-LL-2,6-diaminoheptanedioate. N-Succinyl-LL-2,6-diaminoheptanedioate + 2-Oxoglutarate <=> N-Succinyl-2-L-amino-6-oxoheptanedioate + L-Glutamate (R04475, EC 2.6.1.17). Catalysed by acetylornithine/N-succinyldiaminopimelate aminotransferase: argD.
7. N-Succinyl-LL-2,6-diaminoheptanedioate <=> LL-2,6-Diaminoheptanedioate. N-Succinyl-LL-2,6-diaminoheptanedioate + H2O <=> Succinate + LL-2,6-Diaminoheptanedioate (R02734, EC 3.5.1.18). Catalysed by succinyl-diaminopimelate desuccinylase: BALH_4279.
8. LL-2,6-Diaminoheptanedioate <=> meso-2,6-Diaminoheptanedioate. Reaction R02735 (dapF), as in step 8 of reaction sequence 11.
9. meso-2,6-Diaminoheptanedioate <=> L-Lysine. Reaction R00451 (BALH_1275), as in step 9 of reaction sequence 11.

Reaction sequence 64 (genes listed for only part of it)
1. Sulfur-carrier protein <=> Adenylyl-[sulfur-carrier protein]. Sulfur-carrier protein + ATP <=> Adenylyl-[sulfur-carrier protein] + Diphosphate (R07459, EC 2.7.7.73). Catalysed by sulfur carrier protein ThiS adenylyltransferase: thiF (BALH_0670).
2. Adenylyl-[sulfur-carrier protein] <=> Thiocarboxy-[sulfur-carrier protein]. [Enzyme]-S-sulfanylcysteine + Adenylyl-[sulfur-carrier protein] + Reduced acceptor <=> AMP + Thiocarboxy-[sulfur-carrier protein] + [Enzyme]-cysteine + Acceptor (R07461, EC 2.8.1.4). Catalysed by tRNA uracil 4-sulfurtransferase: thiI (BALH_4225).
3. New starting compound: Glycine <=> Iminoglycine. Glycine + Oxygen <=> Iminoglycine + Hydrogen peroxide (R07463, EC 1.4.3.19). Catalysed by glycine oxidase: goxB (BALH_0667).
4. 1-Deoxy-D-xylulose 5-phosphate + Iminoglycine + Thiocarboxy-[sulfur-carrier protein] <=> 2-[(2R,5Z)-2-Carboxy-4-methylthiazol-5(2H)-ylidene]ethyl phosphate. 1-Deoxy-D-xylulose 5-phosphate + Iminoglycine + Thiocarboxy-[sulfur-carrier protein] <=> 2-[(2R,5Z)-2-Carboxy-4-methylthiazol-5(2H)-ylidene]ethyl phosphate + Sulfur-carrier protein + 2 H2O (R10247, EC 2.8.1.10). Catalysed by thiazole synthase: thiG (BALH_0669).
5. 2-[(2R,5Z)-2-Carboxy-4-methylthiazol-5(2H)-ylidene]ethyl phosphate <=> 2-(2-Carboxy-4-methylthiazol-5-yl)ethyl phosphate (R09977, EC 5.3.99.10). Catalysed by thiazole tautomerase (transcriptional regulator TenI): BALH_0666.
6. New starting compound: Aminoimidazole ribotide <=> 4-Amino-2-methyl-5-(phosphooxymethyl)pyrimidine. Aminoimidazole ribotide + S-Adenosyl-L-methionine <=> 4-Amino-2-methyl-5-(phosphooxymethyl)pyrimidine + 5'-Deoxyadenosine + L-Methionine + Formate + CO (R03472, EC 4.1.99.17). Catalysed by phosphomethylpyrimidine synthase: thiC (BALH_4725).
7. 4-Amino-2-methyl-5-(phosphooxymethyl)pyrimidine <=> 4-Amino-5-hydroxymethyl-2-methylpyrimidine diphosphate. Reaction R04509 (thiD), as in step 3 of reaction sequence 47.
8. 4-Amino-5-hydroxymethyl-2-methylpyrimidine diphosphate + 2-(2-Carboxy-4-methylthiazol-5-yl)ethyl phosphate <=> Thiamin monophosphate. 4-Amino-5-hydroxymethyl-2-methylpyrimidine diphosphate + 2-(2-Carboxy-4-methylthiazol-5-yl)ethyl phosphate <=> Thiamin monophosphate + Diphosphate + CO2 (R10712, EC 2.5.1.3). Catalysed by thiamine-phosphate pyrophosphorylase: thiE.
9. Thiamin monophosphate <=> Thiamin diphosphate. Reaction R00617. No gene is listed for this step.

Reaction sequence 65 (genes listed for only part of it)
1. L-Tryptophan <=> L-Formylkynurenine. L-Tryptophan + Oxygen <=> L-Formylkynurenine (R00678, EC 1.13.11.11). Catalysed by tryptophan 2,3-dioxygenase: BALH_2476.
2. L-Formylkynurenine <=> L-Kynurenine. L-Formylkynurenine + H2O <=> Formate + L-Kynurenine (R01959, EC 3.5.1.9). Catalysed by arylformamidase: BALH_2477.
3. L-Kynurenine <=> 3-Hydroxy-L-kynurenine. Reaction R01960. No gene is listed for this step.
4. 3-Hydroxy-L-kynurenine <=> 3-Hydroxyanthranilate. 3-Hydroxy-L-kynurenine + H2O <=> 3-Hydroxyanthranilate + L-Alanine (R02668, EC 3.7.1.3). Catalysed by kynureninase: kynU (BALH_2478).
5. 3-Hydroxyanthranilate <=> 2-Amino-3-carboxymuconate semialdehyde. 3-Hydroxyanthranilate + Oxygen <=> 2-Amino-3-carboxymuconate semialdehyde (R02665, EC 1.13.11.6). Catalysed by 3-hydroxyanthranilate 3,4-dioxygenase: BALH_1838.
6. 2-Amino-3-carboxymuconate semialdehyde <=> Quinolinate. Quinolinate + H2O <=> 2-Amino-3-carboxymuconate semialdehyde (R04293). Non-enzymatic.
7. Quinolinate <=> Nicotinate D-ribonucleotide. Reaction R03348 (nadC), as in step 3 of reaction sequence 32.
8. Nicotinate D-ribonucleotide <=> Deamino-NAD+. Reaction R03005 (nadD), as in step 4 of reaction sequence 32.
9. Deamino-NAD+ <=> NAD+. Reaction R00189 (BALH_1767), as in step 5 of reaction sequence 32.

Reaction sequence 66
1. L-Glutamine <=> Carbamoyl phosphate. 2 ATP + L-Glutamine + HCO3- + H2O <=> 2 ADP + Orthophosphate + L-Glutamate + Carbamoyl phosphate (R00575, EC 6.3.5.5). Catalysed by carbamoyl-phosphate synthase large subunit: BALH_3516; carbamoyl-phosphate synthase small subunit: BALH_3517.
2. Carbamoyl phosphate <=> N-Carbamoyl-L-aspartate. Carbamoyl phosphate + L-Aspartate <=> Orthophosphate + N-Carbamoyl-L-aspartate (R01397, EC 2.1.3.2). Catalysed by aspartate carbamoyltransferase catalytic subunit: BALH_3519.
3. N-Carbamoyl-L-aspartate <=> (S)-Dihydroorotate. (S)-Dihydroorotate + H2O <=> N-Carbamoyl-L-aspartate (R01993, EC 3.5.2.3). Catalysed by dihydroorotase: pyrC (BALH_3518), BALH_4413.
4. (S)-Dihydroorotate <=> Orotate. (S)-Dihydroorotate + NAD+ <=> Orotate + H+ + NADH (R01869, EC 1.3.1.14). Catalysed by dihydroorotate dehydrogenase electron transfer subunit: BALH_3515; dihydroorotate dehydrogenase (NAD+) catalytic subunit: BALH_3514.
5. Orotate + 5-Phospho-alpha-D-ribose 1-diphosphate <=> Orotidine 5'-phosphate. Orotidine 5'-phosphate + Diphosphate <=> Orotate + 5-Phospho-alpha-D-ribose 1-diphosphate (R01870, EC 2.4.2.10). Catalysed by orotate phosphoribosyltransferase: BALH_3512.
6. Orotidine 5'-phosphate <=> UMP. Orotidine 5'-phosphate <=> UMP + CO2 (R00965, EC 4.1.1.23). Catalysed by orotidine-5'-phosphate decarboxylase: BALH_3513.

Reaction sequence 67 (genes listed for only part of it)
1. L-Leucine <=> 4-Methyl-2-oxopentanoate. L-Leucine + 2-Oxoglutarate <=> 4-Methyl-2-oxopentanoate + L-Glutamate (R01090, EC 2.6.1.42). Catalysed by branched-chain amino acid aminotransferase: ilvE.
2. 4-Methyl-2-oxopentanoate + Enzyme N6-(lipoyl)lysine => [Dihydrolipoyllysine-residue (2-methylpropanoyl)transferase] S-(3-methylbutanoyl)dihydrolipoyllysine. 4-Methyl-2-oxopentanoate + Thiamin diphosphate <=> 3-Methyl-1-hydroxybutyl-ThPP + CO2 (R07601, EC 1.2.4.4). Catalysed by 2-oxoisovalerate dehydrogenase E1 component subunit alpha: bfmbAa (BALH_3772); 2-oxoisovalerate dehydrogenase E1 component subunit beta: bfmbAb (BALH_3771). Then: 3-Methyl-1-hydroxybutyl-ThPP + Enzyme N6-(lipoyl)lysine <=> [Dihydrolipoyllysine-residue (2-methylpropanoyl)transferase] S-(3-methylbutanoyl)dihydrolipoyllysine + Thiamin diphosphate (R07602, EC 1.2.4.4). Catalysed by 2-oxoisovalerate dehydrogenase E1 component subunit alpha: bfmbAa; 2-oxoisovalerate dehydrogenase E1 component subunit beta: bfmbAb.
3. [Dihydrolipoyllysine-residue (2-methylpropanoyl)transferase] S-(3-methylbutanoyl)dihydrolipoyllysine <=> 3-Methylbutanoyl-CoA + Enzyme N6-(dihydrolipoyl)lysine. 3-Methylbutanoyl-CoA + Enzyme N6-(dihydrolipoyl)lysine <=> CoA + [Dihydrolipoyllysine-residue (2-methylpropanoyl)transferase] S-(3-methylbutanoyl)dihydrolipoyllysine (R04097, EC 2.3.1.168). Catalysed by 2-oxoisovalerate dehydrogenase E2 component (dihydrolipoyl transacylase): bfmbB (BALH_3770).
4. Enzyme N6-(dihydrolipoyl)lysine <=> Enzyme N6-(lipoyl)lysine. Reaction R07618 (acoL, pdhD, bfmbC), as in step 6 of reaction sequence 2.
5. From the product of step 3: 3-Methylbutanoyl-CoA <=> 3-Methylcrotonyl-CoA. Reaction R04095. No gene is listed for this step.
6. 3-Methylcrotonyl-CoA <=> 3-Methylglutaconyl-CoA. Reaction R04138. No gene is listed for this step.
7. 3-Methylglutaconyl-CoA <=> (S)-3-Hydroxy-3-methylglutaryl-CoA. Reaction R02085. No gene is listed for this step.
8. (S)-3-Hydroxy-3-methylglutaryl-CoA <=> Acetoacetate. (S)-3-Hydroxy-3-methylglutaryl-CoA <=> Acetyl-CoA + Acetoacetate (R01360, EC 4.1.3.4). Catalysed by hydroxymethylglutaryl-CoA lyase: BALH_2291.

Reaction sequence 68 (genes listed for only part of it)
1. L-Tryptophan <=> L-Formylkynurenine. Reaction R00678 (BALH_2476), as in step 1 of reaction sequence 65.
2. L-Formylkynurenine <=> L-Kynurenine. Reaction R01959 (BALH_2477), as in step 2 of reaction sequence 65.
3. L-Kynurenine <=> 3-Hydroxy-L-kynurenine. Reaction R01960. No gene is listed for this step.
4. 3-Hydroxy-L-kynurenine <=> 3-Hydroxyanthranilate. Reaction R02668 (kynU), as in step 4 of reaction sequence 65.
5. 3-Hydroxyanthranilate <=> 2-Amino-3-carboxymuconate semialdehyde. Reaction R02665 (BALH_1838), as in step 5 of reaction sequence 65.
6. 2-Amino-3-carboxymuconate semialdehyde <=> 2-Aminomuconate semialdehyde. 2-Amino-3-carboxymuconate semialdehyde <=> 2-Aminomuconate semialdehyde + CO2 (R04323, EC 4.1.1.45). Catalysed by aminocarboxymuconate-semialdehyde decarboxylase: BALH_1839.
7. 2-Aminomuconate semialdehyde <=> 2-Aminomuconate. 2-Aminomuconate semialdehyde + NAD+ + H2O <=> 2-Aminomuconate + H+ + NADH (R03889, EC 1.2.1.32). Catalysed by aminomuconate-semialdehyde/2-hydroxymuconate-6-semialdehyde dehydrogenase: BALH_1841.

Reaction sequence 69 (genes listed for only part of it)
1. UDP <=> dUDP. Reaction R02018 (nrdE, BALH_1214), as in step 7 of reaction sequence 19.
2. dUDP <=> dUTP. Reaction R02331 (BALH_1369), as in step 8 of reaction sequence 19.
3. dUTP <=> dUMP. Reaction R02100. No gene is listed for this step.
4. dUMP <=> dTMP. dUMP + 5,10-Methylenetetrahydrofolate <=> Dihydrofolate + dTMP (R02101, EC 2.1.1.45). Catalysed by thymidylate synthase: BALH_2000.
5. dTMP <=> dTDP. ATP + dTMP <=> ADP + dTDP (R02094, EC 2.7.4.9). Catalysed by dTMP kinase: tmk (BALH_0026).
6. dTDP <=> dTTP. ATP + dTDP <=> ADP + dTTP (R02093, EC 2.7.4.6). Catalysed by nucleoside-diphosphate kinase: BALH_1369.

Reaction sequence 70 (genes listed for only part of it)
1. L-Tyrosine <=> 3-(4-Hydroxyphenyl)pyruvate. L-Tyrosine + 2-Oxoglutarate <=> 3-(4-Hydroxyphenyl)pyruvate + L-Glutamate (R00734, EC 2.6.1.1, 2.6.1.9). Catalysed by aspartate aminotransferase: aspB (BALH_1397); histidinol-phosphate aminotransferase: BALH_1372, BALH_2643. Alternatively: L-Tyrosine + H2O + Oxygen <=> 3-(4-Hydroxyphenyl)pyruvate + Ammonia + Hydrogen peroxide (R00729, EC 1.4.3.2). Catalysed by L-amino-acid oxidase: BALH_1703, BALH_1788.
2. 3-(4-Hydroxyphenyl)pyruvate <=> Homogentisate. 3-(4-Hydroxyphenyl)pyruvate + Oxygen <=> Homogentisate + CO2 (R02521, EC 1.13.11.27). Catalysed by 4-hydroxyphenylpyruvate dioxygenase: hppD (BALH_0225).
3. Homogentisate <=> 4-Maleylacetoacetate. Homogentisate + Oxygen <=> 4-Maleylacetoacetate (R02519, EC 1.13.11.5). Catalysed by homogentisate 1,2-dioxygenase: hmgA (BALH_0227).
4. 4-Maleylacetoacetate <=> 4-Fumarylacetoacetate. Reaction R03181. No gene is listed for this step.
5. 4-Fumarylacetoacetate <=> Acetoacetate + Fumarate. Reaction R01364. No gene is listed for this step.

Reaction sequence 71
1. Sulfate <=> Adenylyl sulfate. ATP + Sulfate <=> Diphosphate + Adenylyl sulfate (R00529, EC 2.7.7.4). Catalysed by sulfate adenylyltransferase: BALH_1277.
2. Adenylyl sulfate <=> 3'-Phosphoadenylyl sulfate. ATP + Adenylyl sulfate <=> ADP + 3'-Phosphoadenylyl sulfate (R00509, EC 2.7.1.25). Catalysed by adenylylsulfate kinase: BALH_1278.
3. 3'-Phosphoadenylyl sulfate <=> Sulfite. Thioredoxin + 3'-Phosphoadenylyl sulfate <=> Thioredoxin disulfide + Sulfite + Adenosine 3',5'-bisphosphate (R02021, EC 1.8.4.8). Catalysed by phosphoadenosine phosphosulfate reductase: BALH_1276.
4. Sulfite <=> Hydrogen sulfide. Hydrogen sulfide + 3 NADP+ + 3 H2O <=> Sulfite + 3 NADPH + 3 H+ (R00858, EC 1.8.1.2). Catalysed by sulfite reductase (NADPH) flavoprotein alpha-component: cysJ (BALH_4332).

Reaction sequence 72
1. Nitrate <=> Nitrite. Nitrite + Acceptor + H2O <=> Nitrate + Reduced acceptor (R00798, EC 1.7.99.-). Catalysed by nitrate reductase / nitrite oxidoreductase, alpha subunit: BALH_1887; nitrate reductase / nitrite oxidoreductase, beta subunit: BALH_1889; nitrate reductase gamma subunit: BALH_1891.
2. Nitrite <=> Ammonia. Ammonia + 2 H2O + 6 Oxidized ferredoxin <=> Nitrite + 6 Reduced ferredoxin + 6 H+ (R00790, EC 1.7.7.1). Catalysed by ferredoxin-nitrite reductase: BALH_1279. Alternatively: Ammonia + 3 NAD+ + 2 H2O <=> Nitrite + 3 NADH + 3 H+ (R00787, EC 1.7.1.4). Catalysed by nitrite reductase [NAD(P)H] small subunit: BALH_1906; nitrite reductase [NAD(P)H] large subunit: nirB (BALH_1907). Alternatively: Ammonia + 3 NADP+ + 2 H2O <=> Nitrite + 3 NADPH + 3 H+ (R00789, EC 1.7.1.4). Catalysed by nitrite reductase [NAD(P)H] small subunit: BALH_1906; nitrite reductase [NAD(P)H] large subunit: nirB.

Reaction sequence 73 (genes listed for only part of it)
1. AMP <=> IMP. Reaction R00181. No gene is listed for this step.
2. IMP <=> Inosine. IMP + H2O <=> Inosine + Orthophosphate (R01126, EC 3.1.3.5). Catalysed by 5'-nucleotidase: BALH_3717; 5'-nucleotidase / UDP-sugar diphosphatase: ushA (BALH_2824).
3. From the substrate of step 1: AMP <=> Adenosine. AMP + H2O <=> Adenosine + Orthophosphate (R00183, EC 3.1.3.5). Catalysed by 5'-nucleotidase: BALH_3717; 5'-nucleotidase / UDP-sugar diphosphatase: ushA.

Name of this pathway: Metabolic pathways - Bacillus thuringiensis Al Hakam
KEGG pathway btl01100
